Gut microbiome atlas model msp_0378: Histidine metabolism
Organism: [Eubacterium] sp. CAG:156 (metagenomic species pangenome msp_0378)
10 reactions.
The model file names no subsystems; reactions are grouped by the subsystem or pathway that their identifiers have in BiGG, VMH, KEGG or MetaCyc, so a group may be only a fragment of its pathway.

1. 1-(5-Phospho-D-ribosyl)-ATP:pyrophosphate phosphoribosyl-transferase, EC 2.4.2.17
   ATP + PRPP => PPi + Phosphoribosyl-ATP  (cytosol)

2. Phosphoribosyl-ATP pyrophosphohydrolase, EC 3.6.1.31
   H2O + Phosphoribosyl-ATP => PPi + Phosphoribosyl-AMP  (cytosol)

3. 1-(5-phospho-D-ribosyl)-AMP 1,6-hydrolase, EC 3.5.4.19
   H2O + Phosphoribosyl-AMP <=> phosphoribosylformiminoaicar-phosphate  (cytosol)

4. N-(5'-Phospho-D-ribosylformimino)-5-amino-1-, EC 5.3.1.16
   phosphoribosylformiminoaicar-phosphate <=> phosphoribulosylformimino-AICAR-phosphate  (cytosol)

5. Imidazole-glycerol-3-phosphate synthase, EC 2.4.2.-, 4.1.3.-, 4.3.2.10
   L-Glutamine + phosphoribulosylformimino-AICAR-phosphate => L-Glutamate + H+ + D-erythro-imidazol-glycerol-phosphate + AICAR  (cytosol)

6. 5-Amino-2-oxopentanoate:2-oxoglutarate aminotransferase, EC 2.6.1.9
   2-Oxoglutarate + L-histidinol-phosphate <=> L-Glutamate + imidazole acetol-phosphate  (cytosol)

7. D-erythro-1-(Imidazol-4-yl)glycerol 3-phosphate hydro-lyase, EC 4.2.1.19
   D-erythro-imidazol-glycerol-phosphate => H2O + imidazole acetol-phosphate  (cytosol)

8. Nalpha-(beta-alanyl)-L-histidine hydrolase, EC 3.4.13.3, 3.4.13.20
   H2O + Carnosine <=> beta-Alanine + L-Histidine  (cytosol)

9. 4,5-Dihydro-4-oxo-5-imidazolepropanoate hydro-lyase, EC 4.2.1.49
   4-Imidazolone-5-propanoate => H2O + Urocanate  (cytosol)

10. L-Histidinol-phosphate phosphohydrolase, EC 3.1.3.15
   H2O + L-histidinol-phosphate => Phosphate + H+ + L-Histidinol  (cytosol)